MGYG000314960.gff (ParkinsonLab/ChickenGIT_modeling): 3,4,6-trichlorocatechol degradation
Organism: an organism or community that the file does not name
3 reactions and 1 gene.

reaction | equation | compartment | EC | gene rule | PMID
rxn02141_c0: 3-oxoadipate:NAD+ oxidoreductase | H+ + NADH + Maleylacetate -> NAD + 3-Oxoadipate | cytosol | 1.3.1.32 | MGYG000314960_4_14724_16154 | -
rxn02142_c0: 3-oxoadipate:NADP+ oxidoreductase | H+ + NADPH + Maleylacetate -> NADP + 3-Oxoadipate | cytosol | 1.3.1.32 | MGYG000314960_4_14724_16154 | -
rxn16086_c0: maleylacetate reductase | H+ + NADH + 5-Methylmaleylacetate -> NAD + 2-Methyl-3-oxoadipate | cytosol | 1.3.1.32 | MGYG000314960_4_14724_16154 | -